Pyruvate metabolism - Halanaeroarchaeum sulfurireducens M27-SA2
KEGG pathway hsf00620
Organism: Halanaeroarchaeum sulfurireducens M27-SA2 (Prokaryotes > Archaea > Methanobacteriota > Halanaeroarchaeum)
Genes are placed on KEGG's reference pathway by orthology. The organism may not use every step.
Class: Metabolism > Carbohydrate metabolism

## Reactions
Pyruvate <=> Acetyl-CoA. 2 Reduced ferredoxin + Acetyl-CoA + CO2 + 2 H+ <=> 2 Oxidized ferredoxin + Pyruvate + CoA (R01196, EC 1.2.7.1, 1.2.7.11). Catalysed by pyruvate ferredoxin oxidoreductase alpha subunit: porA1 (HLASA_0490), korA (HLASA_1456); pyruvate ferredoxin oxidoreductase beta subunit: porB1 (HLASA_0489), korB (HLASA_1457); pyruvate ferredoxin oxidoreductase delta subunit: porD (HLASA_0491); pyruvate ferredoxin oxidoreductase gamma subunit: porG (HLASA_0492); 2-oxoglutarate/2-oxoacid ferredoxin oxidoreductase subunit alpha: porA2 (HLASA_0745); 2-oxoglutarate/2-oxoacid ferredoxin oxidoreductase subunit beta: porB2 (HLASA_0744).
Enzyme N6-(dihydrolipoyl)lysine <=> Enzyme N6-(lipoyl)lysine. Enzyme N6-(dihydrolipoyl)lysine + NAD+ <=> Enzyme N6-(lipoyl)lysine + NADH + H+ (R07618, EC 1.8.1.4). Catalysed by dihydrolipoyl dehydrogenase: lpdA2 (HLASA_2067).
(S)-Malate <=> Pyruvate + CO2. (S)-Malate + NADP+ <=> Pyruvate + CO2 + NADPH + H+ (R00216, EC 1.1.1.40). Catalysed by malate dehydrogenase (oxaloacetate-decarboxylating)(NADP+): HLASA_1710.
Oxaloacetate <=> (S)-Malate. (S)-Malate + NAD+ <=> Oxaloacetate + NADH + H+ (R00342, EC 1.1.1.37). Catalysed by malate dehydrogenase: mdhA (HLASA_0041).
Pyruvate <=> Phosphoenolpyruvate. ATP + Pyruvate + H2O <=> AMP + Phosphoenolpyruvate + Orthophosphate (R00199, EC 2.7.9.2). Catalysed by pyruvate, water dikinase: ppsA (HLASA_0639).
Phosphoenolpyruvate => Pyruvate. ATP + Pyruvate <=> ADP + Phosphoenolpyruvate (R00200, EC 2.7.1.40). Catalysed by pyruvate kinase: pykF (HLASA_0635).
Acetyl phosphate => Acetate. Acetyl phosphate + H2O <=> Acetate + Orthophosphate (R00317, EC 3.6.1.7). Catalysed by acylphosphatase: acyP (HLASA_1593).
Acetate <=> Acetyl-CoA. ATP + Acetate + CoA <=> ADP + Acetyl-CoA + Orthophosphate (R00229, EC 6.2.1.13). Catalysed by acetate---CoA ligase (ADP-forming): HLASA_1327.
Acetate <=> Acetyl adenylate. ATP + Acetate <=> Diphosphate + Acetyl adenylate (R00316, EC 6.2.1.1). Catalysed by acetyl-CoA synthetase: acs1 (HLASA_0397), acs2 (HLASA_0399).
Acetyl adenylate <=> Acetyl-CoA. Acetyl adenylate + CoA <=> AMP + Acetyl-CoA (R00236, EC 6.2.1.1). Catalysed by acetyl-CoA synthetase: acs1, acs2.
Acetyl-CoA => Acetoacetyl-CoA. 2 Acetyl-CoA <=> CoA + Acetoacetyl-CoA (R00238, EC 2.3.1.9). Catalysed by acetyl-CoA C-acetyltransferase: acaB (HLASA_1325).
Acetate <=> Acetyl-CoA. Succinyl-CoA + Acetate <=> Acetyl-CoA + Succinate (R10343, EC 2.8.3.18). Catalysed by succinyl-CoA:acetate CoA-transferase: HLASA_2120.
Acetyl-CoA => Malonyl-CoA. ATP + Acetyl-CoA + HCO3- <=> ADP + Orthophosphate + Malonyl-CoA (R00742, EC 6.4.1.2). Catalysed by acetyl-CoA/propionyl-CoA/long-chain acyl-CoA carboxylase, biotin carboxylase, biotin carboxyl carrier protein: accC (HLASA_1683).
Acetyl-CoA => alpha-Isopropylmalate. alpha-Isopropylmalate + CoA <=> Acetyl-CoA + 3-Methyl-2-oxobutanoic acid + H2O (R01213, EC 2.3.3.13). Catalysed by 2-isopropylmalate synthase: leuA2 (HLASA_1844).
Phosphoenolpyruvate => Pyruvate. Nucleoside triphosphate + Pyruvate <=> NDP + Phosphoenolpyruvate (R02320, EC 2.7.1.40). Catalysed by pyruvate kinase: pykF.
(S)-Malate <=> Fumarate. (S)-Malate <=> Fumarate + H2O (R01082, EC 4.2.1.2). Catalysed by fumarate hydratase, class II: fumC (HLASA_1077).
Ethanol <=> Acetaldehyde. Ethanol + NAD+ <=> Acetaldehyde + NADH + H+ (R00754, EC 1.1.1.1). Catalysed by alcohol dehydrogenase, propanol-preferring: HLASA_1709.
(R)-S-Lactoylglutathione => (R)-Lactate. (R)-S-Lactoylglutathione + H2O <=> Glutathione + (R)-Lactate (R01736, EC 3.1.2.6). Catalysed by hydroxyacylglutathione hydrolase: HLASA_1985.

## Compounds on the reference map, across all species
Pyruvate; Acetyl-CoA; Acetate; Oxaloacetate; Succinate; Formate; Thiamin diphosphate; Phosphoenolpyruvate; Malonyl-CoA; Acetaldehyde; Fumarate; (S)-Malate; (S)-Lactate; Acetyl phosphate; (R)-Lactate; Acetoacetyl-CoA; (S)-Lactaldehyde; Ethanol; Methylglyoxal; (R)-Lactaldehyde; (R)-2-Hydroxybutane-1,2,4-tricarboxylate; (R)-2-Ethylmalate; alpha-Isopropylmalate; Acetylenedicarboxylate; (R)-S-Lactoylglutathione; 2-Hydroxyethylenedicarboxylate; 2-(alpha-Hydroxyethyl)thiamine diphosphate; Acetyl adenylate; 2-Propylmalate; Enzyme N6-(lipoyl)lysine; Enzyme N6-(dihydrolipoyl)lysine; [Dihydrolipoyllysine-residue acetyltransferase] S-acetyldihydrolipoyllysine

## Modules complete in this genome
Pyruvate oxidation, pyruvate => acetyl-CoA (M00307)

## Related pathways
Glycolysis / Gluconeogenesis; Citrate cycle (TCA cycle); Fatty acid biosynthesis; Alanine, aspartate and glutamate metabolism; Glycine, serine and threonine metabolism; Valine, leucine and isoleucine biosynthesis; Lysine biosynthesis; Glyoxylate and dicarboxylate metabolism; Propanoate metabolism; Butanoate metabolism; Nicotinate and nicotinamide metabolism
